One subsystem of AGORA 1.03 Alistipes finegoldii DSM 17242, a genome-scale metabolic model of Alistipes finegoldii DSM 17242: 8 reactions and 5 genes.

1. Cobinamide adenyltransferase, EC 2.5.1.17
   ATP + Cobinamide + proton <=> Adenosyl cobinamide + triphosphate(5-)  (cytosol)
   Genes: g.27343.CDS.2877 or g.27343.CDS.2511

2. Adenosyl cobinamide kinase, EC 2.7.1.156
   Adenosyl cobinamide + ATP => Adenosyl cobinamide phosphate + ADP + proton  (cytosol)
   Genes: g.27343.CDS.1635

3. Adenosyl cobinamide phosphate guanyltransferase, EC 2.7.7.62
   Adenosyl cobinamide phosphate + GTP + proton => Adenosine-GDP-cobinamide + Diphosphate  (cytosol)
   Genes: unknown gene

4. Adenosylcobalamin 5-phosphate synthase, EC 2.7.8.26
   Adenosine-GDP-cobinamide + N1-(alpha-D-ribosyl)-5,6-dimethylbenzimidazole => Adenosylcobalamin + GMP + proton  (cytosol)
   Genes: unknown gene

5. Adenosyl cobinamide kinase (GTP)
   Adenosyl cobinamide + GTP => Adenosyl cobinamide phosphate + GDP + proton  (cytosol)
   Genes: g.27343.CDS.1635

6. cob(II)yrinic acid a,c-diamide reductase
   2 Cob(II)yrinate a,c diamide + Nicotinamide adenine dinucleotide - reduced => 2 Cob(I)yrinate a,c diamide + proton + Nicotinamide adenine dinucleotide  (cytosol)
   Genes: 679935.3.peg.2165 or 679935.3.peg.2697

7. cob(I)yrinic acid a,c-diamide adenosyltransferase, EC 2.5.1.17
   ATP + Cob(I)yrinate a,c diamide + proton => Adenosyl cobyrinate diamide + triphosphate(5-)  (cytosol)
   Genes: 679935.3.peg.2165 or 679935.3.peg.2697

8. alpha-ribazole 5-phosphate phosphatase, EC 3.1.3.73
   N1-(5-Phospho-alpha-D-ribosyl)-5,6-dimethylbenzimidazole + Water => hydrogenphosphate + N1-(alpha-D-ribosyl)-5,6-dimethylbenzimidazole  (cytosol)
   Genes: unknown gene

Subsystem: Vitamin B12 metabolism